158879.11 (emmamglass/PATHGENN): Glycolysis / Gluconeogenesis
Organism: Staphylococcus aureus subsp. aureus N315
31 reactions and 55 genes.
The model file names no subsystems; reactions are grouped by the subsystem or pathway that their identifiers have in BiGG, VMH, KEGG or MetaCyc, so a group may be only a fragment of its pathway.
The model names genes by KEGG entries, such as sau:SA2129. These are probably homologs, not this organism's own genes.

reaction | equation | compartment | EC | gene rule | PMID
Aldose 1-epimerase | D-Glucose ⇌ beta-D-Glucose | cytosol | 5.1.3.3 | sau:SA2129 | -
Glucokinase | ATP + beta-D-Glucose ⇌ beta-D-Glucose 6-phosphate + ADP + H+ | cytosol | 2.7.1.1, 2.7.1.2 | aqt:FN924_15425 or hee:hmeg3_19115 or mnr:ACZ75_24340 or para:BTO02_05230 or mtim:DIR46_18455 or sau:SA1377 or bkw:BkAM31D_08240 | -
Glucose-6-Phosphate Isomerase | D-glucose-6-phosphate ⇌ beta-D-Glucose 6-phosphate | cytosol | 5.1.3.15, 5.3.1.9 | sau:SA0823 or eio:H9L01_02140 | -
Glucose-6-Phosphate Isomerase | beta-D-Glucose 6-phosphate ⇌ D-fructose-6-phosphate | cytosol | 5.3.1.9 | sau:SA0823 or eio:H9L01_02140 | -
Salicin 6-phosphate glucohydrolase | Salicin-6P + H2O ⇌ Saligenin + beta-D-Glucose 6-phosphate | cytosol | 3.2.1.86 | sau:SA0256 | -
Arbutin 6-phosphate glucohydrolase | Arbutin-6P + H2O ⇌ Quinol + beta-D-Glucose 6-phosphate | cytosol | 3.2.1.86 | sau:SA0256 | -
Protein-N(pai)-phosphohistidine:sugar N(pai)-phosphotransferase | ALPHA-D-GLUCOSE + Protein N-pros-phosphohistidine ⇌ 6-O-phosphonato-alpha-D-glucopyranose + Protein histidine | cytosol | 2.7.1.69 | sau:SA2326 or sau:SA1255 or vhl:BME96_14850 or sau:SA0183 or sau:SA0233 | -
Protein-N(pai)-phosphohistidine:sugar N(pai)-phosphotransferase | Salicin + Protein N-pros-phosphohistidine ⇌ Salicin-6P + Protein histidine | cytosol | 2.7.1.69 | sau:SA1255 or vhl:BME96_14850 | -
Protein-N(pai)-phosphohistidine:sugar N(pai)-phosphotransferase | Ursin + Protein N-pros-phosphohistidine ⇌ Arbutin-6P + Protein histidine | cytosol | 2.7.1.69 | sau:SA1255 or vhl:BME96_14850 | -
ATP:alpha-D-glucose 6-phosphotransferase | ATP + ALPHA-D-GLUCOSE ⇌ ADP + H+ + 6-O-phosphonato-alpha-D-glucopyranose | cytosol | 2.7.1.1, 2.7.1.2 | aqt:FN924_15425 or hee:hmeg3_19115 or mnr:ACZ75_24340 or para:BTO02_05230 or mtim:DIR46_18455 or sau:SA1377 or bkw:BkAM31D_08240 | -
RXN-6182 | 6-O-phosphonato-alpha-D-glucopyranose ⇌ 6-O-phosphonato-beta-D-fructofuranose | cytosol | 5.3.1.9 | sau:SA0823 or eio:H9L01_02140 | -
D-fructose 1,6-diphosphatase | 1,6-di-O-phosphonato-beta-D-fructofuranose + H2O ⇌ Phosphate + 6-O-phosphonato-beta-D-fructofuranose | cytosol | 3.1.3.11 | sau:SA2304 | -
6-phosphofructokinase | ATP + 6-O-phosphonato-beta-D-fructofuranose ⇌ ADP + H+ + 1,6-di-O-phosphonato-beta-D-fructofuranose | cytosol | 2.7.1.11 | sah:SaurJH1_1789 | -
1,6-Diphosphofructose aldolase | 1,6-di-O-phosphonato-beta-D-fructofuranose ⇌ Glycerone-phosphate + Glyceraldehyde3-phosphate | cytosol | 4.1.2.13 | sau:SA1927 or sau:SA2399 | -
Triosephosphate Isomerase | Glyceraldehyde3-phosphate ⇌ Glycerone-phosphate | cytosol | 5.3.1.1 | sau:SA0729 | -
3-phosphoglyceraldehyde dehydrogenase | Glyceraldehyde3-phosphate + NAD + Phosphate ⇌ 1,3-Bisphospho-D-glycerate + NADH + H+ | cytosol | 1.2.1.12, 1.2.1.59 | sau:SA0727 or sau:SA1510 | -
3-PGK | ATP + 3-Phosphoglycerate ⇌ ADP + 1,3-Bisphospho-D-glycerate | cytosol | 2.7.2.3 | sau:SA0728 | -
2-Phospho-D-glycerate 2,3-phosphomutase | 3-Phosphoglycerate ⇌ 2-Phospho-D-glycerate | cytosol | 5.4.2.1, 5.4.2.11, 5.4.2.12 | sah:SaurJH1_0435 or sau:SA0730 or sau:SA2204 or seqi:A6J79_07920 | -
14-3-2-protein | 2-Phospho-D-glycerate ⇌ H2O + Phosphoenolpyruvate | cytosol | 4.2.1.11 | sau:SA0731 | -
ATP:oxaloacetate carboxy-lyase (transphosphorylating) | ATP + Oxaloacetate ⇌ ADP + CO2 + Phosphoenolpyruvate | cytosol | 4.1.1.49 | sau:SA1609 | -
ATP:pyruvate 2-O-phosphotransferase | ADP + Phosphoenolpyruvate + H+ ⇌ ATP + Pyruvate | cytosol | 2.7.1.40 | sau:SA1520 | -
pyruvate dehydrogenase E1 component alpha subunit | Pyruvate + TPP + H+ → 2-Hydroxyethyl-ThPP + CO2 | cytosol | 1.2.4.1, 2.2.1.6, 4.1.1.1 | sau:SA0944 or sau:SA1859 or sau:SA2008 or sau:SA0943-1 or sau:SA1860 | -
2-(alpha-Hydroxyethyl)thiamine diphosphate:lipoamide | Lipoamide + 2-Hydroxyethyl-ThPP ⇌ TPP + S-Acetyldihydrolipoamide | cytosol | 1.2.4.1 | sau:SA0944 or sau:SA0943-1 | -
DIHYDLIPACETRANS-RXN | Dihydrolipoamide + Acetyl-CoA ⇌ CoA + S-Acetyldihydrolipoamide | cytosol | 2.3.1.12 | sau:SA0945 | -
(S)-Lactate:NAD+ oxidoreductase | L-Lactate + NAD ⇌ NADH + Pyruvate + H+ | cytosol | 1.1.1.27 | sau:SA2395 or sau:SA0232 | -
pyruvate synthase | CoA + Pyruvate + 2 Oxidizedferredoxin ⇌ CO2 + Acetyl-CoA + H+ + 2 Reducedferredoxin | cytosol | 1.2.7.-, 1.2.7.1 | sau:SA1132 or sau:SA1131 | -
ALCOHOL-DEHYDROG-RXN | Ethanol + NAD ⇌ NADH + H+ + Acetaldehyde | cytosol | 1.1.1.1, 1.1.1.71 | sau:SA0143 or ene:ENT_01630 or reh:H16_B1699 or sau:SA0562 | -
Aldehyde Dehydrogenase, Putative (Aldh) | H2O + NAD + Acetaldehyde ⇌ NADH + Acetate + 2 H+ | cytosol | 1.2.1.3, 1.2.1.5 | sau:SA1736 or sau:SA0162 or sau:SA1924 | -
Acetyl-Coa Synthetase | ATP + CoA + Acetate → PPi + AMP + Acetyl-CoA + H+ | cytosol | 6.2.1.1 | lok:Loa_02491 or sau:SA1554 or sau:SA2402 | -
Phosphoglucomutase | Glucose-1-phosphate ⇌ D-glucose-6-phosphate | cytosol | 5.4.2.2, 5.4.2.5 | salx:SALLE_v1c03860 or sau:SA2279 | -
Enzyme N6-(Dihydrolipoyl)Lysine:Nad+ Oxidoreductase; Dihydrolipoyl Dehydrogenase | Dihydrolipoamide-E + NAD ⇌ NADH + H+ + Enzyme N6-(lipoyl)lysine | cytosol | 1.8.1.4 | sau:SA0946 or sau:SA1349 | -

Genes: sau:SA2129, sau:SA2326, sau:SA1255, vhl:BME96_14850, sau:SA0183, sau:SA0233, lok:Loa_02491, sau:SA1554, sau:SA2402, sau:SA0727, sau:SA1510, sah:SaurJH1_0435, sau:SA0730, sau:SA2204, seqi:A6J79_07920, sau:SA0143, ene:ENT_01630, reh:H16_B1699, sau:SA0562, sau:SA0944, sau:SA1859, sau:SA2008, sau:SA0943-1, sau:SA1860, aqt:FN924_15425, hee:hmeg3_19115, mnr:ACZ75_24340, para:BTO02_05230, mtim:DIR46_18455, sau:SA1377, bkw:BkAM31D_08240, salx:SALLE_v1c03860, sau:SA2279, sau:SA0731, sau:SA1609, sau:SA0728, sau:SA0945, sau:SA2395, sau:SA0232, sau:SA0729, sau:SA2304, sau:SA0823, eio:H9L01_02140, sau:SA0946, sau:SA1349, sau:SA1736, sau:SA0162, sau:SA1924, sau:SA1927, sau:SA2399, sau:SA0256, sau:SA1132, sau:SA1131, sah:SaurJH1_1789, sau:SA1520